A KEGG organism pathway
Organism: Burkholderia pseudomallei 1106a (Prokaryotes > Bacteria > Betaproteobacteria > Burkholderia)
The steps and any description are KEGG's general ones. This genome's genes are matched to them by orthology.
Only part of this genome's gene assignments is listed here. (part 5 of 8)

[Reaction sequence 75 (genes listed for only part of it)]
1. Sulfur-carrier protein <=> Adenylyl-[sulfur-carrier protein]. Reaction R07459.
2. Adenylyl-[sulfur-carrier protein] <=> Thiocarboxy-[sulfur-carrier protein]. Reaction R07461.
3. New starting compound: Glycine <=> Iminoglycine. Glycine + Oxygen <=> Iminoglycine + Hydrogen peroxide (R07463, EC 1.4.3.19). Catalysed by glycine oxidase: thiO (BURPS1106A_3739).
4. 1-Deoxy-D-xylulose 5-phosphate + Iminoglycine + Thiocarboxy-[sulfur-carrier protein] <=> 2-[(2R,5Z)-2-Carboxy-4-methylthiazol-5(2H)-ylidene]ethyl phosphate. 1-Deoxy-D-xylulose 5-phosphate + Iminoglycine + Thiocarboxy-[sulfur-carrier protein] <=> 2-[(2R,5Z)-2-Carboxy-4-methylthiazol-5(2H)-ylidene]ethyl phosphate + Sulfur-carrier protein + 2 H2O (R10247, EC 2.8.1.10). Catalysed by thiazole synthase: thiG (BURPS1106A_3737).
5. 2-[(2R,5Z)-2-Carboxy-4-methylthiazol-5(2H)-ylidene]ethyl phosphate <=> 2-(2-Carboxy-4-methylthiazol-5-yl)ethyl phosphate. Reaction R09977.
6. New starting compound: Aminoimidazole ribotide <=> 4-Amino-2-methyl-5-(phosphooxymethyl)pyrimidine. Aminoimidazole ribotide + S-Adenosyl-L-methionine <=> 4-Amino-2-methyl-5-(phosphooxymethyl)pyrimidine + 5'-Deoxyadenosine + L-Methionine + Formate + CO (R03472, EC 4.1.99.17). Catalysed by phosphomethylpyrimidine synthase: thiC (BURPS1106A_1401).
7. 4-Amino-2-methyl-5-(phosphooxymethyl)pyrimidine <=> 4-Amino-5-hydroxymethyl-2-methylpyrimidine diphosphate. Reaction R04509.
8. 4-Amino-5-hydroxymethyl-2-methylpyrimidine diphosphate + 2-(2-Carboxy-4-methylthiazol-5-yl)ethyl phosphate <=> Thiamin monophosphate. 4-Amino-5-hydroxymethyl-2-methylpyrimidine diphosphate + 2-(2-Carboxy-4-methylthiazol-5-yl)ethyl phosphate <=> Thiamin monophosphate + Diphosphate + CO2 (R10712, EC 2.5.1.3). Catalysed by thiamine-phosphate pyrophosphorylase: thiE (BURPS1106A_3736).
9. Thiamin monophosphate <=> Thiamin diphosphate. ATP + Thiamin monophosphate <=> ADP + Thiamin diphosphate (R00617, EC 2.7.4.16). Catalysed by thiamine-monophosphate kinase: thiL (BURPS1106A_3477).

[Reaction sequence 76 (genes listed for only part of it)]
1. D-Glucose 1-phosphate <=> ADP-glucose. Reaction R00948.
2. ADP-glucose <=> Amylose. Reaction R02421.
3. Amylose <=> Starch (R02110, EC 2.4.1.18). Catalysed by 1,4-alpha-glucan branching enzyme: glgB (BURPS1106A_1566).
4. Starch <=> Maltodextrin. Starch + n H2O <=> (n+1) Maltodextrin (R11261, EC 3.2.1.68). Catalysed by isoamylase: glgX (BURPS1106A_1565).
5. Maltodextrin <=> 1-alpha-D-[(1->4)-alpha-D-Glucosyl](n-1)-alpha-D-glucopyranoside (R01824, EC 5.4.99.15). Catalysed by (1->4)-alpha-D-glucan 1-alpha-D-glucosylmutase: treY (BURPS1106A_1562).
6. 1-alpha-D-[(1->4)-alpha-D-Glucosyl](n-1)-alpha-D-glucopyranoside <=> alpha,alpha-Trehalose. 1-alpha-D-[(1->4)-alpha-D-Glucosyl](n-1)-alpha-D-glucopyranoside + H2O <=> alpha,alpha-Trehalose + Maltodextrin (R11256, EC 3.2.1.141). Catalysed by maltooligosyltrehalose trehalohydrolase: treZ (BURPS1106A_1564).

[Reaction sequence 77 (genes listed for only part of it)]
1. Acetyl-CoA <=> Acetoacetyl-CoA. 2 Acetyl-CoA <=> CoA + Acetoacetyl-CoA (R00238, EC 2.3.1.9). Catalysed by acetyl-CoA C-acetyltransferase: BURPS1106A_0072, BURPS1106A_0417, bktB (BURPS1106A_2197), phbA (BURPS1106A_2202), BURPS1106A_2331.
2. Acetoacetyl-CoA + Acetyl-CoA <=> (S)-3-Hydroxy-3-methylglutaryl-CoA. Reaction R01978.
3. (S)-3-Hydroxy-3-methylglutaryl-CoA <=> Acetoacetate + Acetyl-CoA. Reaction R01360 (mvaB), as in step 8 of reaction sequence 17.
4. Acetoacetate <=> (R)-3-Hydroxybutanoate. (R)-3-Hydroxybutanoate + NAD+ <=> Acetoacetate + NADH + H+ (R01361, EC 1.1.1.30). Catalysed by 3-hydroxybutyrate dehydrogenase: bdhA (BURPS1106A_A0021).
5. From the product of step 3: Acetoacetate <=> Acetone. Acetoacetate <=> Acetone + CO2 (R01366, EC 4.1.1.4). Catalysed by acetoacetate decarboxylase: BURPS1106A_A0022.

[Reaction sequence 78 (genes listed for only part of it)]
1. D-Glucose 1-phosphate <=> CDP-glucose. CTP + D-Glucose 1-phosphate <=> Diphosphate + CDP-glucose (R00956, EC 2.7.7.33). Catalysed by glucose-1-phosphate cytidylyltransferase: rfbF (BURPS1106A_A0568).
2. CDP-glucose <=> CDP-4-dehydro-6-deoxy-D-glucose. CDP-glucose <=> CDP-4-dehydro-6-deoxy-D-glucose + H2O (R02426, EC 4.2.1.45). Catalysed by CDP-glucose 4,6-dehydratase: rfbG (BURPS1106A_A0569).
3. CDP-4-dehydro-6-deoxy-D-glucose <=> CDP-4-dehydro-3,6-dideoxy-D-glucose. CDP-4-dehydro-3,6-dideoxy-D-glucose + NAD+ + H2O <=> CDP-4-dehydro-6-deoxy-D-glucose + NADH + H+ (R03391, EC 1.17.1.1). Catalysed by CDP-4-dehydro-6-deoxyglucose reductase, E1: rfbH (BURPS1106A_A0570). Alternatively: CDP-4-dehydro-3,6-dideoxy-D-glucose + NADP+ + H2O <=> CDP-4-dehydro-6-deoxy-D-glucose + NADPH + H+ (R03392, EC 1.17.1.1). Catalysed by CDP-4-dehydro-6-deoxyglucose reductase, E1: rfbH.
4. CDP-4-dehydro-3,6-dideoxy-D-glucose <=> CDP-abequose. Reaction R08711.

[Reaction sequence 79 (genes listed for only part of it)]
1. L-Glutamate <=> 4-Aminobutanoate. Reaction R00261.
2. 4-Aminobutanoate <=> Succinate semialdehyde. 4-Aminobutanoate + 2-Oxoglutarate <=> Succinate semialdehyde + L-Glutamate (R01648, EC 2.6.1.19). Catalysed by 4-aminobutyrate aminotransferase: gabT (BURPS1106A_A0396).
3. Succinate semialdehyde <=> Succinate. Succinate semialdehyde + NAD+ + H2O <=> Succinate + NADH + H+ (R00713, EC 1.2.1.16). Catalysed by succinate-semialdehyde dehydrogenase / glutarate-semialdehyde dehydrogenase: BURPS1106A_A0394. Alternatively: Succinate semialdehyde + NADP+ + H2O <=> Succinate + NADPH + H+ (R00714, EC 1.2.1.16, 1.2.1.79). Catalysed by succinate-semialdehyde dehydrogenase / glutarate-semialdehyde dehydrogenase: BURPS1106A_A0394.

[Reaction sequence 80 (genes listed for only part of it)]
1. L-Methionine <=> S-Adenosyl-L-methionine. Orthophosphate + Diphosphate + S-Adenosyl-L-methionine <=> ATP + L-Methionine + H2O (R00177, EC 2.5.1.6). Catalysed by S-adenosylmethionine synthetase: metK (BURPS1106A_0211).
2. S-Adenosyl-L-methionine <=> S-Adenosyl-L-homocysteine. S-Adenosyl-L-methionine + DNA cytosine <=> S-Adenosyl-L-homocysteine + 5-Methylcytosine in DNA (R04858, EC 2.1.1.37). Catalysed by DNA (cytosine-5)-methyltransferase 1: BURPS1106A_3681.
3. S-Adenosyl-L-homocysteine <=> L-Homocysteine. S-Adenosyl-L-homocysteine + H2O <=> Adenosine + L-Homocysteine (R00192, EC 3.13.2.1). Catalysed by adenosylhomocysteinase: ahcY (BURPS1106A_3919).
4. L-Serine + L-Homocysteine <=> L-Cystathionine. Reaction R01290.

[Reaction sequence 81 (genes listed for only part of it)]
1. D-Glucuronate <=> D-Fructuronate. Reaction R01482.
2. D-Fructuronate <=> D-Mannonate. Reaction R02454.
3. D-Mannonate <=> 2-Dehydro-3-deoxy-D-gluconate. D-Mannonate <=> 2-Dehydro-3-deoxy-D-gluconate + H2O (R05606, EC 4.2.1.8). Catalysed by mannonate dehydratase: rspA (BURPS1106A_A2001).
4. 2-Dehydro-3-deoxy-D-gluconate <=> 2-Dehydro-3-deoxy-6-phospho-D-gluconate. ATP + 2-Dehydro-3-deoxy-D-gluconate <=> ADP + 2-Dehydro-3-deoxy-6-phospho-D-gluconate (R01541, EC 2.7.1.45). Catalysed by 2-dehydro-3-deoxygluconokinase: BURPS1106A_2154.
5. 2-Dehydro-3-deoxy-6-phospho-D-gluconate <=> Pyruvate + D-Glyceraldehyde 3-phosphate. Reaction R05605 (eda), as in step 4 of reaction sequence 38.

[Reaction sequence 82 (genes listed for only part of it)]
1. Tetrahydrofolate <=> 5,10-Methylenetetrahydrofolate. Reaction R00945 (glyA_1, glyA_2), as in step 4 of reaction sequence 26.
2. 5,10-Methylenetetrahydrofolate <=> 5,10-Methenyltetrahydrofolate. 5,10-Methylenetetrahydrofolate + NADP+ <=> 5,10-Methenyltetrahydrofolate + NADPH (R01220, EC 1.5.1.5). Catalysed by methylenetetrahydrofolate dehydrogenase (NADP+) / methenyltetrahydrofolate cyclohydrolase: folD (BURPS1106A_2672).
3. 5,10-Methenyltetrahydrofolate <=> 10-Formyltetrahydrofolate. 5,10-Methenyltetrahydrofolate + H2O <=> 10-Formyltetrahydrofolate + H+ (R01655, EC 3.5.4.9). Catalysed by methylenetetrahydrofolate dehydrogenase (NADP+) / methenyltetrahydrofolate cyclohydrolase: folD.
4. 10-Formyltetrahydrofolate <=> Tetrahydrofolate. Reaction R00943.

[Reaction sequence 83 (genes listed for only part of it)]
1. 3,4-Dihydroxyphenylacetate <=> 2-Hydroxy-5-carboxymethylmuconate semialdehyde. 3,4-Dihydroxyphenylacetate + Oxygen <=> 2-Hydroxy-5-carboxymethylmuconate semialdehyde (R03303, EC 1.13.11.15). Catalysed by 3,4-dihydroxyphenylacetate 2,3-dioxygenase: hpaD (BURPS1106A_A0941).
2. 2-Hydroxy-5-carboxymethylmuconate semialdehyde <=> 5-Carboxymethyl-2-hydroxymuconate. 2-Hydroxy-5-carboxymethylmuconate semialdehyde + NAD+ + H2O <=> 5-Carboxymethyl-2-hydroxymuconate + NADH + H+ (R04418, EC 1.2.1.60). Catalysed by 5-carboxymethyl-2-hydroxymuconic-semialdehyde dehydrogenase: hpaE (BURPS1106A_A0940).
3. 5-Carboxymethyl-2-hydroxymuconate <=> 5-Carboxy-2-oxohept-3-enedioate (R04379, EC 5.3.3.10). Catalysed by 5-carboxymethyl-2-hydroxymuconate isomerase: hpaF (BURPS1106A_A0942).
4. 5-Carboxy-2-oxohept-3-enedioate <=> 2-Hydroxyhepta-2,4-dienedioate. Reaction R04380.
5. 2-Hydroxyhepta-2,4-dienedioate <=> 2-Oxohept-3-enedioate. Reaction R04134.

[Reaction sequence 84 (genes listed for only part of it)]
1. Pyruvate <=> (R)-2-Methylmalate. Reaction R07399.
2. (R)-2-Methylmalate <=> 2-Methylmaleate. (R)-2-Methylmalate <=> 2-Methylmaleate + H2O (R03896, EC 4.2.1.35). Catalysed by 3-isopropylmalate/(R)-2-methylmalate dehydratase large subunit: leuC; 3-isopropylmalate/(R)-2-methylmalate dehydratase small subunit: leuD.
3. 2-Methylmaleate <=> D-erythro-3-Methylmalate. 2-Methylmaleate + H2O <=> D-erythro-3-Methylmalate (R03898, EC 4.2.1.35). Catalysed by 3-isopropylmalate/(R)-2-methylmalate dehydratase large subunit: leuC; 3-isopropylmalate/(R)-2-methylmalate dehydratase small subunit: leuD.
4. D-erythro-3-Methylmalate <=> 2-Oxobutanoate. 2-Oxobutanoate + CO2 + NADH + H+ <=> D-erythro-3-Methylmalate + NAD+ (R00994, EC 1.1.1.85). Catalysed by 3-isopropylmalate dehydrogenase: leuB.

[Reaction sequence 85 (genes listed for only part of it)]
1. L-Arginine <=> Agmatine. Reaction R00566.
2. Agmatine <=> Putrescine. Agmatine + H2O <=> Putrescine + Urea (R01157, EC 3.5.3.11). Catalysed by agmatinase: speB (BURPS1106A_A0643).
3. New starting compound: S-Adenosyl-L-methionine <=> S-Adenosylmethioninamine. Reaction R00178.
4. S-Adenosylmethioninamine + Putrescine <=> Spermidine. S-Adenosylmethioninamine + Putrescine <=> 5'-Methylthioadenosine + Spermidine (R01920, EC 2.5.1.16). Catalysed by spermidine synthase: speE (BURPS1106A_3470), BURPS1106A_A1537.

[Reaction sequence 86 (genes listed for only part of it)]
1. Triacylglycerol <=> 1,2-Diacyl-sn-glycerol. Triacylglycerol + H2O <=> 1,2-Diacyl-sn-glycerol + Fatty acid (R02250, EC 3.1.1.3). Catalysed by triacylglycerol lipase: BURPS1106A_A2366.
2. 1,2-Diacyl-sn-glycerol <=> 1-Acylglycerol. 1,2-Diacyl-sn-glycerol + H2O <=> 1-Acylglycerol + Fatty acid (R02687, EC 3.1.1.3). Catalysed by triacylglycerol lipase: BURPS1106A_A2366.
3. 1-Acylglycerol <=> Glycerol. Reaction R01351.

[Reaction sequence 87 (genes listed for only part of it)]
1. D-Galactose <=> alpha-D-Galactose (R10619, EC 5.1.3.3). Catalysed by aldose 1-epimerase: BURPS1106A_3482.
2. alpha-D-Galactose <=> alpha-D-Galactose 1-phosphate. Reaction R01092.
3. alpha-D-Galactose 1-phosphate + UDP-glucose <=> UDP-alpha-D-galactose + D-Glucose 1-phosphate. Reaction R00955.
4. UDP-alpha-D-galactose <=> UDP-glucose. UDP-glucose <=> UDP-alpha-D-galactose (R00291, EC 5.1.3.2). Catalysed by UDP-glucose 4-epimerase: galE (BURPS1106A_3124).

[Reaction sequence 88 (genes listed for only part of it)]
1. S,S-Dimethyl-beta-propiothetin <=> 3-(Methylthio)propanoate. Reaction R10333.
2. 3-(Methylthio)propanoate <=> 3-(Methylthio)propanoyl-CoA. ATP + 3-(Methylthio)propanoate + CoA <=> AMP + Diphosphate + 3-(Methylthio)propanoyl-CoA (R10820, EC 6.2.1.44). Catalysed by 3-(methylthio)propionyl---CoA ligase: BURPS1106A_2335.
3. 3-(Methylthio)propanoyl-CoA <=> 3-(Methylthio)acryloyl-CoA. 3-(Methylthio)propanoyl-CoA + Acceptor <=> 3-(Methylthio)acryloyl-CoA + Reduced acceptor (R11130, EC 1.3.99.41). Catalysed by 3-(methylsulfanyl)propanoyl-CoA dehydrogenase: BURPS1106A_2926.
4. 3-(Methylthio)acryloyl-CoA <=> Methanethiol + Acetaldehyde. Reaction R10936.

[Further reactions]
Palmitoyl-CoA <=> trans-Hexadec-2-enoyl-CoA. Palmitoyl-CoA + FAD <=> trans-Hexadec-2-enoyl-CoA + FADH2 (R01279, EC 1.3.8.7). Catalysed by acyl-CoA dehydrogenase: BURPS1106A_0655, BURPS1106A_A2516.
Tetradecanoyl-CoA <=> trans-Tetradec-2-enoyl-CoA. Tetradecanoyl-CoA + FAD <=> trans-Tetradec-2-enoyl-CoA + FADH2 (R03990, EC 1.3.8.7). Catalysed by acyl-CoA dehydrogenase: BURPS1106A_0655, BURPS1106A_A2516.
Lauroyl-CoA <=> 2-trans-Dodecenoyl-CoA. Lauroyl-CoA + FAD <=> 2-trans-Dodecenoyl-CoA + FADH2 (R03857, EC 1.3.8.7). Catalysed by acyl-CoA dehydrogenase: BURPS1106A_0655, BURPS1106A_A2516.
Decanoyl-CoA <=> trans-Dec-2-enoyl-CoA. Decanoyl-CoA + FAD <=> trans-Dec-2-enoyl-CoA + FADH2 (R04754, EC 1.3.8.7). Catalysed by acyl-CoA dehydrogenase: BURPS1106A_0655, BURPS1106A_A2516.
Octanoyl-CoA <=> trans-Oct-2-enoyl-CoA. Octanoyl-CoA + FAD <=> trans-Oct-2-enoyl-CoA + FADH2 (R03777, EC 1.3.8.7). Catalysed by acyl-CoA dehydrogenase: BURPS1106A_0655, BURPS1106A_A2516.
Hexanoyl-CoA <=> trans-Hex-2-enoyl-CoA. Hexanoyl-CoA + FAD <=> trans-Hex-2-enoyl-CoA + FADH2 (R04751, EC 1.3.8.7). Catalysed by acyl-CoA dehydrogenase: BURPS1106A_0655, BURPS1106A_A2516.
3-Oxohexanoyl-CoA <=> Butanoyl-CoA + Acetyl-CoA. Acetyl-CoA + Butanoyl-CoA <=> CoA + 3-Oxohexanoyl-CoA (R01177, EC 2.3.1.9). Catalysed by acetyl-CoA C-acetyltransferase: BURPS1106A_0072, BURPS1106A_0417, bktB, phbA, BURPS1106A_2331.
Butanoyl-CoA <=> Crotonoyl-CoA. Butanoyl-CoA + FAD <=> FADH2 + Crotonoyl-CoA (R01175, EC 1.3.8.7). Catalysed by acyl-CoA dehydrogenase: BURPS1106A_0655, BURPS1106A_A2516.
(25R)-3alpha,7alpha,12alpha-Trihydroxy-5beta-cholestan-26-oyl-CoA <=> (25S)-3alpha,7alpha,12alpha-Trihydroxy-5beta-cholestan-26-oyl-CoA (R08734, EC 5.1.99.4). Catalysed by alpha-methylacyl-CoA racemase: BURPS1106A_0075.
(25R)-3alpha,7alpha-Dihydroxy-5beta-cholestanoyl-CoA <=> (25S)-3alpha,7alpha-Dihydroxy-5beta-cholestanoyl-CoA (R08739, EC 5.1.99.4). Catalysed by alpha-methylacyl-CoA racemase: BURPS1106A_0075.
Acetyl-CoA <=> Malonyl-CoA. ATP + Acetyl-CoA + HCO3- <=> ADP + Orthophosphate + Malonyl-CoA (R00742, EC 6.4.1.2). Catalysed by acetyl-CoA carboxylase carboxyl transferase subunit alpha: accA (BURPS1106A_2594); acetyl-CoA carboxylase carboxyl transferase subunit beta: accD (BURPS1106A_A2304).
3-Oxopropanoate <=> 3-Hydroxypropanoate. 3-Hydroxypropanoate + NADP+ <=> 3-Oxopropanoate + NADPH + H+ (R09289, EC 1.1.1.-). Catalysed by 3-hydroxypropanoate dehydrogenase: BURPS1106A_A1227; 3-hydroxy acid dehydrogenase / malonic semialdehyde reductase: BURPS1106A_3236.
trans,trans-Farnesyl diphosphate <=> Presqualene diphosphate. 2 trans,trans-Farnesyl diphosphate <=> Diphosphate + Presqualene diphosphate (R00702, EC 2.5.1.21). Catalysed by farnesyl-diphosphate farnesyltransferase: BURPS1106A_A0327.
Presqualene diphosphate <=> Squalene. Presqualene diphosphate + NADPH + H+ <=> Diphosphate + Squalene + NADP+ (R02872, EC 2.5.1.21). Catalysed by farnesyl-diphosphate farnesyltransferase: BURPS1106A_A0327.
4-Hydroxy-2-oxopentanoate <=> Pyruvate + Acetaldehyde. Acetaldehyde + Pyruvate <=> 4-Hydroxy-2-oxopentanoate (R00750, EC 4.1.3.39). Catalysed by 4-hydroxy 2-oxovalerate aldolase: BURPS1106A_A2454.
Acetaldehyde <=> Acetyl-CoA. Acetaldehyde + CoA + NAD+ <=> Acetyl-CoA + NADH + H+ (R00228, EC 1.2.1.10). Catalysed by acetaldehyde dehydrogenase: BURPS1106A_A2455.
Acetoacetyl-CoA <=> (R)-3-Hydroxybutanoyl-CoA. (R)-3-Hydroxybutanoyl-CoA + NADP+ <=> Acetoacetyl-CoA + NADPH + H+ (R01977, EC 1.1.1.36). Catalysed by acetoacetyl-CoA reductase: phbB (BURPS1106A_2201), phbB (BURPS1106A_A2601).
2-Oxoglutarate <=> L-Glutamate. L-Glutamate + NADP+ + H2O <=> 2-Oxoglutarate + Ammonia + NADPH + H+ (R00248, EC 1.4.1.13, 1.4.1.3). Catalysed by glutamate dehydrogenase (NAD(P)+): BURPS1106A_3432; glutamate synthase (NADPH) large chain: gltB (BURPS1106A_3747); glutamate synthase (NADPH) small chain: gltD (BURPS1106A_3746).
D-Erythrose 4-phosphate + Glycerone phosphate <=> Sedoheptulose 1,7-bisphosphate. Sedoheptulose 1,7-bisphosphate <=> Glycerone phosphate + D-Erythrose 4-phosphate (R01829, EC 4.1.2.13). Catalysed by fructose-bisphosphate aldolase, class II: fba.
5'-Methylthioadenosine <=> 5-Methylthio-D-ribose. 5'-Methylthioadenosine + H2O <=> Adenine + 5-Methylthio-D-ribose (R01401, EC 3.2.2.9). Catalysed by adenosylhomocysteine nucleosidase: mtnN (BURPS1106A_1693).
5'-Methylthioadenosine <=> S-Methyl-5-thio-D-ribose 1-phosphate. 5'-Methylthioadenosine + Orthophosphate <=> Adenine + S-Methyl-5-thio-D-ribose 1-phosphate (R01402, EC 2.4.2.28). Catalysed by purine-nucleoside/S-methyl-5'-thioadenosine phosphorylase / adenosine deaminase: BURPS1106A_2204.
4-Methylthio-2-oxobutanoic acid <=> L-Methionine. 4-Methylthio-2-oxobutanoic acid + L-Glutamate <=> L-Methionine + 2-Oxoglutarate (R07396, EC 2.6.1.57). Catalysed by aromatic-amino-acid transaminase: aspC, tyrB.
trans-Anhydromevalonate 5-phosphate <=> Isopentenyl phosphate. trans-Anhydromevalonate 5-phosphate <=> Isopentenyl phosphate + CO2 (R12895, EC 4.1.1.126). Catalysed by flavin prenyltransferase: ubiX.
5-Oxopentanoate <=> Glutarate. 5-Oxopentanoate + NAD+ + H2O <=> Glutarate + NADH + H+ (R02401, EC 1.2.1.20). Catalysed by succinate-semialdehyde dehydrogenase / glutarate-semialdehyde dehydrogenase: BURPS1106A_A0394.
Chorismate <=> Isochorismate (R01717, EC 5.4.4.2). Catalysed by salicylate biosynthesis isochorismate synthase: pchA (BURPS1106A_A0781).
Hydroxypyruvate <=> D-Glycerate. D-Glycerate + NAD+ <=> Hydroxypyruvate + NADH + H+ (R01388, EC 1.1.1.81). Catalysed by glyoxylate/hydroxypyruvate/2-ketogluconate reductase: tkrA (BURPS1106A_2151), BURPS1106A_2870; glyoxylate/hydroxypyruvate reductase: ghrA (BURPS1106A_0368).
D-Glycerate <=> 2-Phospho-D-glycerate. D-Glycerate + ATP <=> 2-Phospho-D-glycerate + ADP (R08572, EC 2.7.1.165). Catalysed by glycerate 2-kinase: glxK (BURPS1106A_2368), BURPS1106A_A0173.
2-Phosphoglycolate <=> Glycolate. 2-Phosphoglycolate + H2O <=> Glycolate + Orthophosphate (R01334, EC 3.1.3.18). Catalysed by phosphoglycolate phosphatase: BURPS1106A_2861, gph (BURPS1106A_3582).
Glycolate + Oxygen <=> Glyoxylate + Hydrogen peroxide (R00475, EC 1.1.3.15). Catalysed by glycolate dehydrogenase FAD-linked subunit: BURPS1106A_3330; glycolate dehydrogenase FAD-binding subunit: glcE (BURPS1106A_3331); glycolate dehydrogenase iron-sulfur subunit: glcF (BURPS1106A_3332).
Hydroxypyruvate <=> D-Glycerate. D-Glycerate + NADP+ <=> Hydroxypyruvate + NADPH + H+ (R01392, EC 1.1.1.79, 1.1.1.81). Catalysed by glyoxylate/hydroxypyruvate/2-ketogluconate reductase: tkrA, BURPS1106A_2870; glyoxylate/hydroxypyruvate reductase: ghrA.
D-Ribulose 1-phosphate <=> Glycerone phosphate. D-Ribulose 1-phosphate <=> Glycerone phosphate + Glycolaldehyde (R12696, EC 4.1.2.17). Catalysed by L-fuculose-phosphate aldolase: BURPS1106A_1007.
Demethylmenaquinol <=> Menaquinol. Demethylmenaquinol + S-Adenosyl-L-methionine <=> Menaquinol + S-Adenosyl-L-homocysteine (R09736, EC 2.1.1.163). Catalysed by demethylmenaquinone methyltransferase / 2-methoxy-6-polyprenyl-1,4-benzoquinol methylase: ubiE.
D-Xylulose <=> D-Xylulose 5-phosphate. ATP + D-Xylulose <=> ADP + D-Xylulose 5-phosphate (R01639, EC 2.7.1.17). Catalysed by xylulokinase: xylB (BURPS1106A_0887).
p-Tolualdehyde <=> Toluate. p-Tolualdehyde + NADP+ + H2O <=> Toluate + NADPH + H+ (R05289, EC 1.2.1.28). Catalysed by benzaldehyde dehydrogenase (NAD): BURPS1106A_0891.
2-Methylbenzaldehyde <=> o-Toluate. 2-Methylbenzaldehyde + NADP+ + H2O <=> o-Toluate + NADPH + H+ (R05663, EC 1.2.1.28). Catalysed by benzaldehyde dehydrogenase (NAD): BURPS1106A_0891.
3-Methylbenzaldehyde <=> m-Methylbenzoate. 3-Methylbenzaldehyde + NADP+ + H2O <=> m-Methylbenzoate + NADPH + H+ (R05664, EC 1.2.1.28). Catalysed by benzaldehyde dehydrogenase (NAD): BURPS1106A_0891.
Phenylacetic acid <=> Phenylacetyl-CoA. ATP + Phenylacetic acid + CoA <=> AMP + Diphosphate + Phenylacetyl-CoA (R02539, EC 6.2.1.30). Catalysed by phenylacetate-CoA ligase: paaF (BURPS1106A_3577).
Phenylacetyl-CoA <=> 2-(1,2-Epoxy-1,2-dihydrophenyl)acetyl-CoA. Phenylacetyl-CoA + Oxygen + NADPH + H+ <=> 2-(1,2-Epoxy-1,2-dihydrophenyl)acetyl-CoA + H2O + NADP+ (R09838, EC 1.14.13.149). Catalysed by ring-1,2-phenylacetyl-CoA epoxidase subunit PaaA: paaG (BURPS1106A_3836); ring-1,2-phenylacetyl-CoA epoxidase subunit PaaB: paaH (BURPS1106A_3837); ring-1,2-phenylacetyl-CoA epoxidase subunit PaaC: paaI (BURPS1106A_3838); ring-1,2-phenylacetyl-CoA epoxidase subunit PaaD: paaJ (BURPS1106A_3839); ring-1,2-phenylacetyl-CoA epoxidase subunit PaaE: paaK (BURPS1106A_3840).
2-(1,2-Epoxy-1,2-dihydrophenyl)acetyl-CoA <=> 2-Oxepin-2(3H)-ylideneacetyl-CoA (R09837, EC 5.3.3.18). Catalysed by 2-(1,2-epoxy-1,2-dihydrophenyl)acetyl-CoA isomerase: paaB (BURPS1106A_3575).
3-Oxo-5,6-dehydrosuberyl-CoA <=> 5-Carboxy-2-pentenoyl-CoA. 3-Oxo-5,6-dehydrosuberyl-CoA + CoA <=> 5-Carboxy-2-pentenoyl-CoA + Acetyl-CoA (R09839, EC 2.3.1.223). Catalysed by 2-(1,2-epoxy-1,2-dihydrophenyl)acetyl-CoA isomerase: paaB.
Isopenicillin N <=> Penicillin N (R04147, EC 5.1.1.17). Catalysed by isopenicillin-N epimerase: cefD (BURPS1106A_A1140).
Pyruvate <=> L-Alanine. L-Alanine + 2-Oxoglutarate <=> Pyruvate + L-Glutamate (R00258, EC 2.6.1.2). Catalysed by alanine-synthesizing transaminase: ortho (BURPS1106A_2271).
N-Acetyl-L-citrulline <=> L-Citrulline. N-Acetyl-L-citrulline + H2O <=> Acetate + L-Citrulline (R09107, EC 3.5.1.16). Catalysed by acetylornithine deacetylase: argE.
Anthraniloyl-CoA <=> 2-Methylquinolin-4-ol. Anthraniloyl-CoA + 2 Malonyl-CoA <=> 2-Methylquinolin-4-ol + 3 CO2 + 3 CoA (R12049, EC 2.3.1.-). Catalysed by acyl carrier protein: acpP (BURPS1106A_2850), BURPS1106A_3958.
Indoleglycerol phosphate <=> Indole. Indoleglycerol phosphate <=> Indole + D-Glyceraldehyde 3-phosphate (R02340, EC 4.2.1.20). Catalysed by tryptophan synthase alpha chain: trpA; tryptophan synthase beta chain: trpB.
Nitrous oxide <=> Nitrogen. Nitrogen + 2 Ferricytochrome c + H2O <=> Nitrous oxide + 2 Ferrocytochrome c + 2 H+ (R02804, EC 1.7.2.4). Catalysed by nitrous-oxide reductase: nosZ (BURPS1106A_2115).
Acetate <=> Acetyl phosphate. ATP + Acetate <=> ADP + Acetyl phosphate (R00315, EC 2.7.2.1). Catalysed by acetate kinase: ackA (BURPS1106A_A2656).
Acetate <=> Acetyl-CoA. ATP + Acetate + CoA <=> AMP + Diphosphate + Acetyl-CoA (R00235, EC 6.2.1.1). Catalysed by acetyl-CoA synthetase: BURPS1106A_1539, acsA (BURPS1106A_A0530), BURPS1106A_A0827.
L-Gulonate <=> L-Gulono-1,4-lactone. L-Gulono-1,4-lactone + H2O <=> L-Gulonate (R02933, EC 3.1.1.17). Catalysed by gluconolactonase: BURPS1106A_A0044.
5,10-Methylenetetrahydrofolate <=> 5-Methyltetrahydrofolate. 5-Methyltetrahydrofolate + NAD+ <=> 5,10-Methylenetetrahydrofolate + NADH + H+ (R07168, EC 1.5.1.54). Catalysed by methylenetetrahydrofolate reductase (NADH): metF (BURPS1106A_3917).
L-4-Hydroxyphenylglycine + L-Arginine + L-Serine <=> Nocardicin G. 5 ATP + 3 L-4-Hydroxyphenylglycine + L-Arginine + L-Serine + H2O <=> 5 AMP + 5 Diphosphate + Nocardicin G + L-4-Hydroxyphenylglycyl-L-arginine (R10880). Catalysed by MbtH protein: BURPS1106A_1932, mbtH (BURPS1106A_A1707).
3-Phosphonopyruvate <=> Phosphonoacetaldehyde. 3-Phosphonopyruvate <=> Phosphonoacetaldehyde + CO2 (R04053, EC 4.1.1.82). Catalysed by phosphonopyruvate decarboxylase: ppd (BURPS1106A_A0817).
Thiamin monophosphate <=> Thiamine. Thiamin monophosphate + H2O <=> Thiamine + Orthophosphate (R02135, EC 3.1.3.1, 3.1.3.100). Catalysed by alkaline phosphatase: BURPS1106A_0404, BURPS1106A_0405; ribosome biogenesis GTPase / thiamine phosphate phosphatase: rsgA (BURPS1106A_2910).
2-trans,6-trans-Farnesal <=> Farnesoic acid. 2-trans,6-trans-Farnesal + NAD+ + H2O <=> Farnesoic acid + NADH + H+ (R08146, EC 1.2.1.3). Catalysed by aldehyde dehydrogenase (NAD+): BURPS1106A_1083.
3-Ureidopropionate <=> beta-Alanine. 3-Ureidopropionate + H2O <=> beta-Alanine + CO2 + Ammonia (R00905, EC 3.5.1.6). Catalysed by beta-ureidopropionase / N-carbamoyl-L-amino-acid hydrolase: amaB (BURPS1106A_1155), amaB (BURPS1106A_2039).
(R)-3-Ureidoisobutyrate <=> (R)-3-Amino-2-methylpropanoate. (R)-3-Ureidoisobutyrate + H2O <=> (R)-3-Amino-2-methylpropanoate + CO2 + Ammonia (R04666, EC 3.5.1.6). Catalysed by beta-ureidopropionase / N-carbamoyl-L-amino-acid hydrolase: amaB.
UDP-L-Ara4FN <=> Undecaprenyl phosphate alpha-L-Ara4FN. UDP-L-Ara4FN + di-trans,poly-cis-Undecaprenyl phosphate <=> Undecaprenyl phosphate alpha-L-Ara4FN + UDP (R07661, EC 2.4.2.53). Catalysed by undecaprenyl-phosphate 4-deoxy-4-formamido-L-arabinose transferase: arnC (BURPS1106A_2276).
L-Threonine <=> 2-Oxobutanoate. L-Threonine <=> 2-Oxobutanoate + Ammonia (R00996, EC 4.3.1.19). Catalysed by threonine dehydratase: ilvA, BURPS1106A_2406.
(Gal)1 (GlcNAc)2 (S)1 <=> (Gal)1 (GlcNAc)1 (S)1. G13074 + H2O <=> G01391 + N-Acetyl-D-glucosamine (R07809, EC 3.2.1.52). Catalysed by hexosaminidase: BURPS1106A_0556.
(Gal)1 (GlcNAc)2 (S)2 <=> (Gal)1 (GlcNAc)1 (S)1. G13073 + H2O <=> G01391 + N-Acetyl-D-glucosamine 6-sulfate (R07810, EC 3.2.1.52). Catalysed by hexosaminidase: BURPS1106A_0556.
S-Adenosyl-L-homocysteine <=> S-Ribosyl-L-homocysteine. S-Adenosyl-L-homocysteine + H2O <=> S-Ribosyl-L-homocysteine + Adenine (R00194, EC 3.2.2.9). Catalysed by adenosylhomocysteine nucleosidase: mtnN.
7,8-Dihydroneopterin 3'-triphosphate <=> 6-Pyruvoyltetrahydropterin. 7,8-Dihydroneopterin 3'-triphosphate <=> 6-Pyruvoyltetrahydropterin + Triphosphate (R04286, EC 4.2.3.12). Catalysed by 6-pyruvoyltetrahydropterin/6-carboxytetrahydropterin synthase: BURPS1106A_0173.
L-Serine <=> O-Acetyl-L-serine. L-Serine + Acetyl-CoA <=> O-Acetyl-L-serine + CoA (R00586, EC 2.3.1.30). Catalysed by serine O-acetyltransferase: cysE (BURPS1106A_2602), BURPS1106A_A0049, BURPS1106A_A1821.
Ammonia <=> L-Glutamine. ATP + L-Glutamate + Ammonia <=> ADP + Orthophosphate + L-Glutamine (R00253, EC 6.3.1.2). Catalysed by glutamine synthetase: glnA (BURPS1106A_2690), glnA (BURPS1106A_2711), glnA (BURPS1106A_A0636).
(2R)-3-Sulfolactate <=> 3-Sulfopyruvate. (2R)-3-Sulfolactate + NAD+ <=> 3-Sulfopyruvate + NADH + H+ (R07136, EC 1.1.1.37). Catalysed by malate dehydrogenase: BURPS1106A_A2336.
3-Oxopropanoate <=> Acetyl-CoA. 3-Oxopropanoate + CoA + NAD+ <=> Acetyl-CoA + CO2 + NADH + H+ (R00705, EC 1.2.1.18, 1.2.1.27). Catalysed by malonate-semialdehyde dehydrogenase (acetylating) / methylmalonate-semialdehyde dehydrogenase: mmsA_1 (BURPS1106A_4070), mmsA_2 (BURPS1106A_A0828), mmsA_3 (BURPS1106A_A1010).
3-Oxopropanoate <=> Acetyl-CoA. 3-Oxopropanoate + CoA + NADP+ <=> Acetyl-CoA + CO2 + NADPH + H+ (R00706, EC 1.2.1.18). Catalysed by malonate-semialdehyde dehydrogenase (acetylating) / methylmalonate-semialdehyde dehydrogenase: mmsA_1, mmsA_2, mmsA_3.
3-Aminopropanal <=> beta-Alanine. 3-Aminopropanal + NAD+ + H2O <=> beta-Alanine + NADH + H+ (R00904, EC 1.2.1.3). Catalysed by aldehyde dehydrogenase (NAD+): BURPS1106A_1083.
8-Amino-7-(carboxyamino)nonanoate <=> Dethiobiotin. 8-Amino-7-(carboxyamino)nonanoate + ATP <=> Dethiobiotin + ADP + Orthophosphate (R12934, EC 6.3.3.3). Catalysed by dethiobiotin synthetase: bioD.
1D-myo-Inositol 3-phosphate <=> myo-Inositol. 1D-myo-Inositol 3-phosphate + H2O <=> myo-Inositol + Orthophosphate (R01187, EC 3.1.3.25). Catalysed by myo-inositol-1(or 4)-monophosphatase: BURPS1106A_2605.
Glycerone <=> Glycerone phosphate. ATP + Glycerone <=> ADP + Glycerone phosphate (R01011, EC 2.7.1.29). Catalysed by triose/dihydroxyacetone kinase / FAD-AMP lyase (cyclizing): BURPS1106A_2108.
N4-Acetylaminobutanal <=> 4-Acetamidobutanoate. N4-Acetylaminobutanal + NAD+ + H2O <=> 4-Acetamidobutanoate + NADH + H+ (R05050, EC 1.2.1.3). Catalysed by aldehyde dehydrogenase (NAD+): BURPS1106A_1083.
gamma-L-Glutamylputrescine <=> gamma-Glutamyl-gamma-aminobutyraldehyde. gamma-L-Glutamylputrescine + H2O + Oxygen <=> gamma-Glutamyl-gamma-aminobutyraldehyde + Ammonia + Hydrogen peroxide (R07415, EC 1.4.3.-). Catalysed by gamma-glutamylputrescine oxidase: BURPS1106A_A0628.
3-Deoxy-D-manno-octulosonate <=> CMP-3-deoxy-D-manno-octulosonate. CTP + 3-Deoxy-D-manno-octulosonate <=> Diphosphate + CMP-3-deoxy-D-manno-octulosonate (R03351, EC 2.7.7.38). Catalysed by 3-deoxy-manno-octulosonate cytidylyltransferase (CMP-KDO synthetase): kdsB (BURPS1106A_0928).
(S)-Malate <=> Pyruvate + CO2. (S)-Malate + NADP+ <=> Pyruvate + CO2 + NADPH + H+ (R00216, EC 1.1.1.40). Catalysed by malate dehydrogenase (oxaloacetate-decarboxylating)(NADP+): BURPS1106A_3476.
(S)-1-Pyrroline-5-carboxylate <=> L-Proline. L-Proline + NAD+ <=> (S)-1-Pyrroline-5-carboxylate + NADH + H+ (R01248, EC 1.5.1.2). Catalysed by pyrroline-5-carboxylate reductase: proC.
4-Amino-5-hydroxymethyl-2-methylpyrimidine diphosphate + 4-Methyl-5-(2-phosphooxyethyl)thiazole <=> Thiamin monophosphate. 4-Amino-5-hydroxymethyl-2-methylpyrimidine diphosphate + 4-Methyl-5-(2-phosphooxyethyl)thiazole <=> Diphosphate + Thiamin monophosphate (R03223, EC 2.5.1.3). Catalysed by thiamine-phosphate pyrophosphorylase: thiE.

Name of this pathway: Metabolic pathways - Burkholderia pseudomallei 1106a
KEGG pathway bpl01100
